Methionine and cysteine metabolism in Bifidobacterium longum NCC2705
Subsystem of AGORA 1.03 Bifidobacterium longum NCC2705, a genome-scale metabolic model of Bifidobacterium longum NCC2705. It holds 21 reactions and 15 genes.

reaction | equation | compartment | EC | gene rule | PMID
5MTHCYST: Methyltransferase | 5 Methyltetrahydropteroyltri L glutamate + S-Adenosyl-L-homocysteine + H+ <-> S-Adenosyl-L-methionine + Tetrahydropteroyltri L glutamate | cytosol | - | 206672.9.peg.499 | -
AHC: Adenosylhomocysteinase | S-Adenosyl-L-homocysteine + H2O <-> Adenosine + L-homocysteine | cytosol | - | 206672.9.peg.825 | -
AHSERL3: O-Acetyl-L-homoserine acetate-lyase | O-Acetyl-L-homoserine + Reduced thioredoxin + thiosulfate(2-) <-> acetate + H+ + L-homocysteine + Sulfite + Oxidized thioredoxin | cytosol | - | 206672.9.peg.634 or 206672.9.peg.90 | -
CYSS3r: cysteine synthase (Thiosulfate) | O-Acetyl-L-serine + Reduced thioredoxin + thiosulfate(2-) <-> acetate + L-cysteine + H+ + Sulfite + Oxidized thioredoxin | cytosol | - | 206672.9.peg.866 | -
CYSDS: Cysteine Desulfhydrase | L-cysteine + H2O -> Hydrogen sulfide + Ammonium + pyruvate | cytosol | 4.4.1.1, 4.4.1.28, 4.4.1.8 | 206672.9.peg.84 | -
AHSERL2: O-acetylhomoserine (thiol)-lyase | O-Acetyl-L-homoserine + Hydrogen sulfide -> acetate + H+ + L-homocysteine | cytosol | 2.5.1.49 | 206672.9.peg.634 or 206672.9.peg.90 | -
CYSTS: Cystathionine Beta-Synthase | L-homocysteine + L-serine -> L-cystathionine + H2O | cytosol | 4.2.1.22 | 206672.9.peg.866 | -
CYSTGL: Cystathionine G-Lyase | L-cystathionine + H2O -> 2-Oxobutanoate + L-cysteine + Ammonium | cytosol | 4.4.1.1 | 206672.9.peg.84 | -
SHSL4r: O-succinylhomoserine lyase (elimination), reversible | H2O + O-Succinyl-L-homoserine <-> 2-Oxobutanoate + H+ + Ammonium + Succinate | cytosol | 2.5.1.48, 4.2.99.9, 4.3.1 | 206672.9.peg.865 | -
SHSL1r: O-succinylhomoserine lyase reversible | L-cysteine + O-Succinyl-L-homoserine <-> L-cystathionine + H+ + Succinate | cytosol | - | 206672.9.peg.865 | -
CYSTL: cystathionine b-lyase | L-cystathionine + H2O -> L-homocysteine + Ammonium + pyruvate | cytosol | 4.4.1.8 | 206672.9.peg.1555 | -
MTHPTGHM: 5 methyltetrahydropteroyltriglutamate homocysteine S methyltransferase | 5 Methyltetrahydropteroyltri L glutamate + L-homocysteine -> L-methionine + Tetrahydropteroyltri L glutamate | cytosol | - | 206672.9.peg.499 | -
METAT: Methionine Adenosyltransferase | ATP + H2O + L-methionine -> S-Adenosyl-L-methionine + phosphate + Diphosphate | cytosol | 2.5.1.6 | 206672.9.peg.1839 | -
METB1: O-Acetyl-L-homoserine succinate-lyase (adding cysteine) | O-Acetyl-L-homoserine + L-cysteine -> acetate + L-cystathionine + H+ | cytosol | 2.5.1.48 | 206672.9.peg.865 | -
CYSS: cysteine synthase | O-Acetyl-L-serine + Hydrogen sulfide -> acetate + L-cysteine + H+ | cytosol | 2.5.1.47, 2.5.1.65 | 206672.9.peg.866 | -
SHSL2: O-succinylhomoserine lyase (H2S), irreversible | Hydrogen sulfide + O-Succinyl-L-homoserine -> H+ + L-homocysteine + Succinate | cytosol | 2.5.1.-, 2.5.1.48 | 206672.9.peg.865 | -
AHCYSNS_r: S-adenosylhomocysteine nucleosidase reversible | S-Adenosyl-L-homocysteine + H2O <-> Adenine + S-Ribosyl-L-homocysteine | cytosol | 3.2.2.9 | 206672.9.peg.1056 | -
RHCCE: S-ribosylhomocysteine cleavage enzyme | S-Ribosyl-L-homocysteine -> 4,5-dihydroxy-2,3-pentanedione + L-homocysteine | cytosol | 4.4.1.21 | 206672.9.peg.862 | -
HSST: homoserine O-succinyltransferase | L-homoserine + Succinyl-CoA -> CoA + O-Succinyl-L-homoserine | cytosol | 2.3.1.46 | 206672.9.peg.1100 | -
SERATi: Serine acetyltransferase (EC 2.3.1.30) | Acetyl-CoA + L-serine -> O-Acetyl-L-serine + CoA | cytosol | - | 206672.9.peg.786 or 206672.9.peg.787 | -
r0060: L-Serine Ammonia-Lyase Ec:4.3.1.17 | L-serine -> Ammonium + pyruvate | cytosol | - | 206672.9.peg.721 | -

Genes: 206672.9.peg.499, 206672.9.peg.825, 206672.9.peg.1056, 206672.9.peg.634, 206672.9.peg.90, 206672.9.peg.84, 206672.9.peg.866, 206672.9.peg.1555, 206672.9.peg.1100, 206672.9.peg.1839, 206672.9.peg.865, 206672.9.peg.862, 206672.9.peg.786, 206672.9.peg.787, 206672.9.peg.721